One subsystem of 907.0 (lanl/friendlyNets), a genome-scale metabolic model of Megasphaera elsdenii: 7 reactions and 8 genes.
The model file names no subsystems; reactions are grouped by the subsystem or pathway that their identifiers have in BiGG, VMH, KEGG or MetaCyc, so a group may be only a fragment of its pathway.

1. oxaloacetate carboxy-lyase (pyruvate-forming), EC 1.1.1.38, 1.1.1.40, 4.1.1.112
   Oxaloacetate + H+ -> CO2 + Pyruvate  (cytosol)
   Genes: WP_027895439.1

2. ATP:pyruvate,water phosphotransferase, EC 2.7.9.2
   H2O + ATP + Pyruvate -> Phosphate + AMP + Phosphoenolpyruvate + 3 H+  (cytosol)
   Genes: WP_027894690.1

3. (S)-Lactate:ferricytochrome-c 2-oxidoreductase, EC 1.1.2.3
   2 Cytochrome c3+ + L-Lactate <-> 2 Cytochrome c2+ + Pyruvate + 2 H+  (cytosol)
   Genes: WP_027894874.1 or WP_014015320.1

4. (S)-lactaldehyde:NAD+ oxidoreductase, EC 1.2.1.-, 1.2.1.21, 1.2.1.22
   L-Lactaldehyde + H2O + NAD <-> NADH + 2 H+ + L-Lactate  (cytosol)
   Genes: WP_027895108.1

5. (S)-Malate:NADP+ oxidoreductase(oxaloacetate-decarboxylating), EC 1.1.1.40
   NADP + L-Malate -> NADPH + CO2 + Pyruvate  (cytosol)
   Genes: WP_027895590.1

6. Acetyl-CoA:formate C-acetyltransferase, EC 2.3.1.54
   Acetyl-CoA + Formate -> CoA + Pyruvate  (cytosol)
   Genes: WP_027895242.1

7. (R)-S-Lactoylglutathione methylglyoxal-lyase (isomerizing), EC 4.4.1.5
   (R)-S-Lactoylglutathione <-> GSH + 2-Oxopropanal  (cytosol)
   Genes: WP_014017139.1

Genes: WP_027894690.1, WP_027895439.1, WP_027894874.1, WP_014015320.1, WP_027895108.1, WP_027895590.1, WP_027895242.1, WP_014017139.1

Subsystem: Pyruvate metabolism